Novobiocin biosynthesis in Methanobacterium sp. (strain SWAN-1)
Subsystem of Path2Models BMID000000141460, a genome-scale metabolic model of Methanobacterium sp. (strain SWAN-1). It holds 2 reactions and 4 genes.
The model assigns no subsystems; reactions are grouped by the KEGG pathway of their KEGG reaction, so a group may be only a fragment of its pathway. Arrows are two-way because the pipeline did not curate directions.

1. L-tyrosine:2-oxoglutarate aminotransferase (MNXR32524_i), EC 2.6.1.1, 2.6.1.5, 2.6.1.57, 2.6.1.9
   2-oxoglutarate + L-tyrosine zwitterion ⇌ 3-(4-hydroxyphenyl)pyruvate + L-glutamate  (intracellular)
   Genes: MSWAN_RS07615 [MSWAN_1534] or hisC [MSWAN_0356]
   KEGG R00734

2. Prephenate:NAD+ oxidoreductase(decarboxylating) (MNXR4402_i), EC 1.3.1.12, 1.3.1.43, 1.3.1.52
   prephenate + NAD(+) ⇌ NADH(2-) + CO(2) + 3-(4-hydroxyphenyl)pyruvate  (intracellular)
   Genes: MSWAN_RS02890 [MSWAN_0577] or MetaCyc_GHW8_590_MONOMER
   KEGG R01728